Sphingolipid metabolism in Escherichia coli O104 H4 str 01 09591
Subsystem of AGORA2 Escherichia coli O104 H4 str 01 09591, a genome-scale metabolic model of Escherichia coli O104 H4 str 01 09591, version 2.01. It holds 6 reactions and 5 genes.

1. Phosphatidate Phosphatase (HMR_0767), EC 3.1.3.4
   ceramide 1-phosphate(2-) + H2O → N-acylsphingosine + phosphate  (cytosol)
   Genes: WP_001299673.1

2. Sphingomyelin Synthase (Homo Sapiens) (SMS)
   N-acylsphingosine + Phosphatidylcholine → diglyceride + sphingomyelin betaine  (cytosol)
   Genes: WP_000461657.1

3. Sphingomyelin Phosphodiesterase (HMR_0795), EC 3.1.4.12
   H2O + sphingomyelin betaine → choline phosphate(1-) + N-acylsphingosine + H+  (cytosol)
   Genes: HUSEC41_RS24660 or WP_000589423.1

4. Phosphatidate Phosphatase (HMR_0775), EC 3.1.3.4
   H2O + sphingosine 1-phosphate(1-) → phosphate + sphingosine(1+)  (cytosol)
   Genes: WP_001299673.1

5. Serine C-Palmitoyltransferase (SERPT), EC 2.3.1.50
   H+ + Palmitoyl-CoA (n-C16:0CoA) + L-serine → (2S)-1-hydroxy-3-oxooctadecan-2-aminium + CO2 + CoA  (cytosol)
   Genes: WP_000184831.1

6. 3-Sn-Phosphatidate Phosphohydrolase Sphingolipid Metabolism (r0787), EC 3.1.3.4
   H2O + (2S,3R)-2-azaniumyl-3-hydroxyoctadecyl phosphate → phosphate + sphinganine(1+)  (cytosol)
   Genes: WP_001299673.1

Genes: WP_001299673.1, HUSEC41_RS24660, WP_000589423.1, WP_000184831.1, WP_000461657.1